One subsystem of AGORA2 Acinetobacter baumannii OIFC338, a genome-scale metabolic model of Acinetobacter baumannii OIFC338, version 2.01: 14 reactions and 8 genes.

reaction | equation | compartment | EC | gene rule | PMID
1-deoxy-D-xylulose 5-phosphate synthase | Glyceraldehyde 3-phosphate + H+ + Pyruvate => CO2 + 1-deoxy-D-xylulose 5-phosphate | cytosol | 4.1.3.37 | 903934.3.280.peg | -
1-deoxy-D-xylulose reductoisomerase, reversible | 1-deoxy-D-xylulose 5-phosphate + H+ + NADPH <=> 2-C-methyl-D-erythritol 4-phosphate + NADP+ | cytosol | 1.1.1.267 | ACIN7338_RS18340 | -
2-C-methyl-D-erythritol 4-phosphate cytidylyltransferase | 2-C-methyl-D-erythritol 4-phosphate + CTP + H+ => 4-(cytidine 5-diphospho)-2-C-methyl-D-erythritol + Diphosphate | cytosol | 2.7.7.60 | ACIN7338_RS13425 | -
4-(cytidine 5-diphospho)-2-C-methyl-D-erythritol kinase | 4-(cytidine 5-diphospho)-2-C-methyl-D-erythritol + ATP => 2-phospho-4-(cytidine 5-diphospho)-2-C-methyl-D-erythritol + ADP + H+ | cytosol | 2.7.1.148 | ACIN7338_RS0105030 | -
2-C-methyl-D-erythritol 2,4-cyclodiphosphate synthase | 2-phospho-4-(cytidine 5-diphospho)-2-C-methyl-D-erythritol => 2-C-methyl-D-erythritol 2,4-cyclodiphosphate + CMP | cytosol | 4.6.1.12 | ACIN7338_RS18395 | -
2C-methyl-D-erythritol 2,4 cyclodiphosphate dehydratase | 2-C-methyl-D-erythritol 2,4-cyclodiphosphate + NADH => 1-hydroxy-2-methyl-2-(E)-butenyl 4-diphosphate + H2O + NAD+ | cytosol | 1.17.7.1 | ACIN7338_RS08875 | -
1-hydroxy-2-methyl-2-(E)-butenyl 4-diphosphate reductase (dmpp) | 1-hydroxy-2-methyl-2-(E)-butenyl 4-diphosphate + H+ + NADH => Dimethylallyl diphosphate + H2O + NAD+ | cytosol | 1.17.1.2 | ACIN7338_RS16830 | -
4-hydroxy-3-methylbut-2-enyl diphosphate reductase (NADP), reversible | 1-hydroxy-2-methyl-2-(E)-butenyl 4-diphosphate + H+ + NADPH <=> Dimethylallyl diphosphate + H2O + NADP+ | cytosol | 1.17.1.2 | ACIN7338_RS16830 | -
1-hydroxy-2-methyl-2-(E)-butenyl 4-diphosphate reductase (ipdp) | 1-hydroxy-2-methyl-2-(E)-butenyl 4-diphosphate + H+ + NADH => H2O + Isopentenyl diphosphate + NAD+ | cytosol | 1.17.1.2 | ACIN7338_RS16830 | -
all-trans-Heptaprenyltransferase | all-trans-Heptaprenyl diphosphate + Isopentenyl diphosphate => all-trans-Octaprenyl diphosphate + Diphosphate | cytosol | 2.5.1.90 | - | -
trans-hexaprenyltranstransferase | all-trans-Hexaprenyl diphosphate + Isopentenyl diphosphate => all-trans-Heptaprenyl diphosphate + Diphosphate | cytosol | 2.5.1.30 | - | -
Hexaprenyl-pyrophosphate-synthase | Farnesyl diphosphate + 3 Isopentenyl diphosphate => all-trans-Hexaprenyl diphosphate + 3 Diphosphate | cytosol | 2.5.1.83 | - | -
isopentenyl-diphosphateNAD(P)+ oxidoreductase | 1-hydroxy-2-methyl-2-(E)-butenyl 4-diphosphate + H+ + NADPH => H2O + Isopentenyl diphosphate + NADP+ | cytosol | 1.17.1.2 | ACIN7338_RS16830 | -
solanesyl-diphosphate:4-hydroxybenzoate nonaprenyltransferase | 4-hydroxybenzoate + all-trans-Nonaprenyl diphosphate; solanesyl diphosphate <=> Nonaprenyl-4-hydroxybenzoate + Diphosphate | cytosol | - | ACIN7338_RS06010 | -

Genes: ACIN7338_RS0105030, ACIN7338_RS16830, ACIN7338_RS18340, 903934.3.280.peg, ACIN7338_RS08875, ACIN7338_RS18395, ACIN7338_RS13425, ACIN7338_RS06010

Subsystem: Terpenoid backbone biosynthesis